One subsystem of AGORA2 Staphylococcus aureus M0531, a genome-scale metabolic model of Staphylococcus aureus M0531, version 2.01: 14 reactions and 13 genes.

- D-ribulose 5-phosphate(2-) => 3,4-dihydroxy-2-butanone 4-phosphate + Formate + proton in the cytosol. 3,4-Dihydroxy-2-butanone-4-phosphate synthase (EC 4.1.99.12), encoded by 1158683.3.1243_6.peg.
- 4-(1-D-Ribitylamino)-5-aminouracil + 3,4-dihydroxy-2-butanone 4-phosphate => 6,7-Dimethyl-8-(1-D-ribityl)lumazine + 2 Water + hydrogenphosphate in the cytosol. riboflavin synthase (EC 2.5.1.9), encoded by 1158683.3.1242_8.peg.
- 2 6,7-Dimethyl-8-(1-D-ribityl)lumazine => 4-(1-D-Ribitylamino)-5-aminouracil + Riboflavin in the cytosol. riboflavin synthase (EC 2.5.1.9), encoded by 1158683.3.1244_10.peg.
- ATP + Riboflavin => ADP + FMN + proton in the cytosol. Riboflavin Kinase (EC 2.7.1.26), encoded by 1158683.3.685_19_17.peg.
- ATP + FMN + proton => Flavin adenine dinucleotide oxidized + Diphosphate in the cytosol. FMN Adenylyltransferase (EC 2.7.7.2), encoded by 1158683.3.685_19_17.peg.
- FMN + proton + Nicotinamide adenine dinucleotide - reduced => Reduced FMN + Nicotinamide adenine dinucleotide in the cytosol. FMN reductase (EC 1.5.1.29), encoded by U1O_RS16530.
- 2,5-Diamino-6-(ribosylamino)-4-(3H)-pyrimidinone 5-phosphate + Water + proton => 5-Amino-6-(5-phosphoribosylamino)uracil + Ammonium in the cytosol. diaminohydroxyphosphoribosylaminopryrimidine deaminase (25drapp) (EC 3.5.4.26), encoded by 1158683.3.1245_2_5.peg.
- 5-Amino-6-(5-phosphoribosylamino)uracil + proton + Nicotinamide adenine dinucleotide phosphate - reduced => 5-Amino-6-(5-phosphoribitylamino)uracil + Nicotinamide adenine dinucleotide phosphate in the cytosol. 5-amino-6-(5-phosphoribosylamino)uracil reductase (EC 1.1.1.193), encoded by 1158683.3.1245_2_5.peg.
- 5-Amino-6-(5-phosphoribitylamino)uracil + Water => 4-(1-D-Ribitylamino)-5-aminouracil + hydrogenphosphate in the cytosol. pyrimidine phosphatase (EC 3.1.3.-), encoded by 1158683.3.384.peg.
- 4 Fe2+ + 4 proton + O2 => 4 Fe3+ + 2 Water in the cytosol. Ferroxidase (EC 1.16.3.1), encoded by U1O_RS12130.
- GTP + 3 Water => 2,5-Diamino-6-hydroxy-4-(5-phosphoribosylamino)-pyrimidine + Formate + 2 proton + Diphosphate in the cytosol. GTP cyclohydrolase II (EC 3.5.4.25), encoded by 1158683.3.1243_6.peg.
- 2,5-Diamino-6-hydroxy-4-(5-phosphoribosylamino)-pyrimidine + Water + proton => 5-Amino-6-(5-phosphoribosylamino)uracil + Ammonium in the cytosol. diaminohydroxyphosphoribosylaminopyrimidine deaminase (EC 3.5.4.26), encoded by U1O_RS10225 and U1O_RS10225.
- ATP + GTP => AMP + Guanosine 3-diphosphate 5-triphosphate + proton in the cytosol. GTP diphosphokinase (EC 2.7.6.5), encoded by U1O_RS09595 or (U1O_RS06170 or U1O_RS13955).
- Water + NMN => hydrogenphosphate + N-Ribosylnicotinamide in the cytosol. 5-Nucleotidase (dTMP) (EC 3.1.3.35, 3.1.3.5, 3.1.3.89), encoded by U1O_RS15110.

Subsystem: Vitamin B2 metabolism